Pathway: Amino sugar and nucleotide sugar metabolism - Bacillus sp. PVC-6B
KEGG pathway bapv00520
Organism: Bacillus sp. PVC-6B
The steps and any description are KEGG's general ones. This genome's genes are matched to them by orthology.
Only part of this genome's gene assignments is listed here.
Class: Metabolism > Glycan biosynthesis and metabolism

## UDP-GlcNAc biosynthesis, prokaryotes, Fru-6P => UDP-GlcNAc (module M00909, complete in this genome)
(1) D-Fructose 6-phosphate => D-Glucosamine 6-phosphate. Reaction R00768.
(2) D-Glucosamine 6-phosphate <=> alpha-D-Glucosamine 1-phosphate. Reaction R02060.
(3) alpha-D-Glucosamine 1-phosphate => N-Acetyl-alpha-D-glucosamine 1-phosphate. Acetyl-CoA + alpha-D-Glucosamine 1-phosphate <=> CoA + N-Acetyl-alpha-D-glucosamine 1-phosphate (R05332, EC 2.3.1.157). Catalysed by bifunctional UDP-N-acetylglucosamine pyrophosphorylase / glucosamine-1-phosphate N-acetyltransferase: glmU (ACLOAS_00320).
(4) N-Acetyl-alpha-D-glucosamine 1-phosphate => UDP-N-acetyl-alpha-D-glucosamine. UTP + N-Acetyl-alpha-D-glucosamine 1-phosphate <=> Diphosphate + UDP-N-acetyl-alpha-D-glucosamine (R00416, EC 2.7.7.23). Catalysed by bifunctional UDP-N-acetylglucosamine pyrophosphorylase / glucosamine-1-phosphate N-acetyltransferase: glmU.

## Further reactions
D-Glucose 1-phosphate <=> UDP-glucose. UTP + D-Glucose 1-phosphate <=> Diphosphate + UDP-glucose (R00289, EC 2.7.7.9). Catalysed by UTP--glucose-1-phosphate uridylyltransferase: galU (ACLOAS_16335).
D-Glucose => alpha-D-Glucose 6-phosphate. Protein N(pi)-phospho-L-histidine + D-Glucose <=> Protein histidine + alpha-D-Glucose 6-phosphate (R02738, EC 2.7.1.199). Catalysed by glucose PTS system EIICBA or EIICB component: ptsG (ACLOAS_06185).

## Modules complete in this genome
UDP-GlcNAc biosynthesis, prokaryotes, Fru-6P => UDP-GlcNAc (M00909)
UDP-MurNAc biosynthesis, Fru-6P => UDP-MurNAc (M00995)
